AGORA2 Helicobacter pylori GAMchJs136i: Nucleotide sugar metabolism
Organism: Helicobacter pylori GAMchJs136i
4 reactions and 3 genes.
Reactions are grouped by the subsystem they have in other AGORA2 strains.

- D-Glucose 1-phosphate + GTP + H+ -> GDP-glucose + Diphosphate in the cytoplasm. GTP:alpha-D-glucose-1-phosphate guanylyltransferase, encoded by WP_001979563.1 or HMPREF1436_RS06975.
- dTTP + D-Glucose 1-phosphate + H+ -> dTDP-glucose(2-) + Diphosphate in the cytoplasm. Glucose-1-Phosphate Thymidylyltransferase (EC 2.7.7.24), no gene assigned.
- dTDP-glucose(2-) -> dTDP-4-dehydro-6-deoxy-alpha-D-glucose(2-) + H2O in the cytoplasm. DTDPglucose 4, 6-Dehydratase (EC 4.2.1.46), no gene assigned.
- L-glutamate + UDP-4-ketopentose <-> 2-Oxoglutarate + UDP-4-amino-4-deoxy-L-arabinose in the cytoplasm. UDP-4-amino-4-deoxy-L-arabinose--oxoglutarate aminotransferase, encoded by WP_001978560.1.